Branched-Chain Amino Acid Biosynthesis in Bdellovibrio bacteriovorus HD100
Subsystem of Bdellovibrio_bacteriovorus_HD100_SEED_model (yw595/SEED), a genome-scale metabolic model of Bdellovibrio bacteriovorus HD100. It holds 3 reactions and 2 genes.

1. L-Valine:NAD+ oxidoreductase(deaminating), EC 1.4.1.9
   H2O + NAD + L-Valine <-> NADH + NH3 + H+ + 3-Methyl-2-oxobutanoate  (cytosol)
   Genes: peg.1854

2. L-Isoleucine:NAD+ oxidoreductase(deaminating), EC 1.4.1.9
   H2O + NAD + L-Isoleucine <-> NADH + NH3 + H+ + 3MOP  (cytosol)
   Genes: peg.1854

3. L-threonine ammonia-lyase, EC 4.3.1.19
   L-Threonine -> NH3 + 2-Oxobutyrate  (cytosol)
   Genes: peg.961